Alanine and Aspartate Metabolism in Prevotella melaninogenica ATCC 25845
Subsystem of Prevotella melaninogenica ATCC 25845 (cgj-tang/MAMBO_MCMC_run), a genome-scale metabolic model of Prevotella melaninogenica ATCC 25845. It holds 9 reactions and 11 genes.
The model file names no subsystems; reactions are grouped by the subsystem or pathway that their identifiers have in BiGG, VMH, KEGG or MetaCyc, so a group may be only a fragment of its pathway.

- L-alanine <-> D-alanine in the cytosol. alanine racemase (EC 5.1.1.1), encoded by 553174.3.peg.1658 [g59].
- 2 D-alanine + ATP -> ADP + D-Alanyl-D-alanine + H+ + phosphate in the cytosol. D-alanine--D-alanine ligase (EC 6.3.2.4), encoded by Unknown [g7].
- N-acetyl-L-aspartate(2-) + H2O -> acetate + L-aspartate(1-) in the cytosol. N-Acetyl-L-aspartate amidohydrolase (EC 3.5.1.15), encoded by g.2241.peg.1771 [g286].
- L-aspartate(1-) + ATP + Ammonium -> AMP + L-asparagine + H+ + Diphosphate in the cytosol. asparagine synthetase (EC 6.3.1.1), encoded by 553174.3.peg.2113 [g70].
- L-asparagine + H2O -> L-aspartate(1-) + Ammonium in the cytosol. L-Asparagine amidohydrolase Alanine and aspartate metabolism / Cyanoamino acid metabolism / Nitrogen metabolism EC:3.5.1.1 EC:3.5.1.38, encoded by 553174.3.peg.713 [g523].
- L-aspartate(1-) + H2O + O2 -> Hydrogen peroxide + Ammonium + Oxaloacetate in the cytosol. L-aspartate oxidase (EC 1.4.3.16), encoded by g.2241.peg.1285 [g75].
- 2-Oxoglutarate + L-aspartate(1-) <-> L-glutamate(1-) + Oxaloacetate in the cytosol. aspartate transaminase (EC 2.6.1.1), encoded by 553174.3.peg.1196 [g77] or 553174.3.peg.569 [g78].
- L-aspartate(1-) -> Fumarate + Ammonium in the cytosol. L-aspartase (EC 4.3.1.1), encoded by 553174.3.peg.1450 [g73] or 553174.3.peg.850 [g74].
- 2-oxoglutaramate + H2O -> 2-Oxoglutarate + Ammonium in the cytosol. 2-Oxoglutaramate amidohydrolase Glutamate metabolism EC:3.5.1.3, encoded by g.2241.peg.2285 [g24].